Organism: Homo sapiens
Category: Metabolic

Reactions
1. NADH + Dihydroxyacetone phosphate + Hydrogen Ion => NAD + Glycerol 3-phosphate; catalyst: Glycerol-3-phosphate dehydrogenase [NAD(+)], cytoplasmic (GPD1)
2. Glycerol 3-phosphate + Stearidonoyl-CoA => Coenzyme A + LPA(18:4(6Z,9Z,12Z,15Z)/0:0); catalyst: Glycerol-3-phosphate acyltransferase 1, mitochondrial (GPAM)
3. LPA(18:4(6Z,9Z,12Z,15Z)/0:0) + Stearidonoyl-CoA => Coenzyme A + PA(18:4(6Z,9Z,12Z,15Z)/18:4(6Z,9Z,12Z,15Z)); catalyst: 1-acyl-sn-glycerol-3-phosphate acyltransferase alpha (AGPAT1)
4. Water + PA(18:4(6Z,9Z,12Z,15Z)/18:4(6Z,9Z,12Z,15Z)) => DG(18:4(6Z,9Z,12Z,15Z)/18:4(6Z,9Z,12Z,15Z)/0:0) + Phosphate; catalyst: Phosphatidate phosphatase LPIN1 (LPIN1)
5. DG(18:4(6Z,9Z,12Z,15Z)/18:4(6Z,9Z,12Z,15Z)/0:0) + Stearidonoyl-CoA => Coenzyme A + TG(18:4(6Z,9Z,12Z,15Z)/18:4(6Z,9Z,12Z,15Z)/18:4(6Z,9Z,12Z,15Z)); catalyst: Diacylglycerol O-acyltransferase 1 (DGAT1)

Linked pathways
Glycolysis via Dihydroxyacetone phosphate

Proteins
Glycerol-3-phosphate acyltransferase 1, mitochondrial (GPAM, Q9HCL2); Glycerol-3-phosphate dehydrogenase [NAD(+)], cytoplasmic (GPD1, P21695); 1-acyl-sn-glycerol-3-phosphate acyltransferase alpha (AGPAT1, Q99943); Diacylglycerol O-acyltransferase 1 (DGAT1, O75907); Phosphatidate phosphatase LPIN1 (LPIN1, Q14693)

Metabolites
Coenzyme A; DG(18:4(6Z,9Z,12Z,15Z)/18:4(6Z,9Z,12Z,15Z)/0:0); Dihydroxyacetone phosphate; Glycerol 3-phosphate; Hydrogen Ion; LPA(18:4(6Z,9Z,12Z,15Z)/0:0); NAD; NADH; PA(18:4(6Z,9Z,12Z,15Z)/18:4(6Z,9Z,12Z,15Z)); Phosphate; Stearidonoyl-CoA; TG(18:4(6Z,9Z,12Z,15Z)/18:4(6Z,9Z,12Z,15Z)/18:4(6Z,9Z,12Z,15Z)); Water

Description
A triglyceride (TG, triacylglycerol, TAG, or triacylglyceride) is an ester derived from glycerol and three fatty acids. Triglycerides are the main constituents of body fat in humans and other animals, as well as vegetable fat. They are also present in the blood to enable the bidirectional transference of adipose fat and blood glucose from the liver, and are a major component of human skin oils. (Wikipedia) De novo biosynthesis of triglycerides is also known as the phosphatidic acid pathway, and it is mainly associated with the liver and adipose tissue. All membrane-localized enzymes are coloured dark green in the image. First, dihydroxyacetone phosphate (or glycerone phosphate) from glycolysis is used by the cytosolic enzyme glycerol-3-phosphate dehydrogenase [NAD(+)] to synthesize sn-glycerol 3-phosphate. Second, the mitochondrial outer membrane enzyme glycerol-3-phosphate acyltransferase esterifies an acyl-group to the sn-1 position of sn-glycerol 3-phosphate to form 1-acyl-sn-glycerol 3-phosphate (lysophosphatidic acid or LPA). The next three steps are localized to the endoplasmic reticulum membrane. The enzyme 1-acyl-sn-glycerol-3-phosphate acyltransferase converts LPA into phosphatidic acid (1,2-diacyl-sn-glycerol 3-phosphate) by esterifying an acyl-group to the sn-2 position of the glycerol backbone. Next, magnesium-dependent phosphatidate phosphatase catalyzes the conversion of phosphatidic acid into diacylglycerol. Last, the enzyme diacylglycerol O-acyltransferase synthesizes triacylglycerol from diacylglycerol and a fatty acyl-CoA.

References
PMID 18238778, PMID 21873652, PMID 16214399, PMID 8944226, PMID 24549054, PMID 7772607, PMID 14702039, PMID 17974005

Pathway: De Novo Triacylglycerol Biosynthesis TG(18:4(6Z,9Z,12Z,15Z)/18:4(6Z,9Z,12Z,15Z)/18:4(6Z,9Z,12Z,15Z)) (SMP0025878, PW026753)